Vitamins and Cofactor Biosynthesis in an organism or community that the file does not name
Subsystem of JX_bin_26_pep (JianfengLiu1/Biohydrogen_GEMs_iMeta), a genome-scale metabolic model of an organism or community that the file does not name. It holds 4 reactions.
The model file names no subsystems; reactions are grouped by the subsystem or pathway that their identifiers have in BiGG, VMH, KEGG or MetaCyc, so a group may be only a fragment of its pathway.

1. 5,10-methylenetetrahydrofolate reductase (FADH2) (MTHFR), EC 1.7.99.5
   FADH2 + H+ + 5,10-Methylenetetrahydrofolate => 5-Methyltetrahydrofolate + FAD  (cytosol)

2. Phosphopantothenate-cysteine ligase (PPNCL), EC 6.3.2.5
   D-4'-Phosphopantothenate + CTP + L-Cysteine => N-((R)-4-Phosphopantothenoyl)-L-cysteine + CDP + H+ + Phosphate  (cytosol)

3. 5-hydroxybenzimidazole synthase (5HBZIDS2)
   5-amino-1-(5-phospho-D-ribosyl)imidazole => 5-hydroxybenzimidazole + Formate + Ammonium + Phosphate  (cytosol)

4. 5-hydroxybenzimidazole methyltransferase (5HBZIDMT)
   5-hydroxybenzimidazole + 2 S-Adenosyl-L-methionine + NADPH => 5,6-Dimethylbenzimidazole + 2 S-Adenosyl-L-homocysteine + H2O + H+ + NADP+  (cytosol)